Pyruvate metabolism - Burkholderia thailandensis 2002721723
KEGG pathway btq00620
Organism: Burkholderia thailandensis 2002721723 (Prokaryotes > Bacteria > Betaproteobacteria > Burkholderia)
Projected from a reference pathway through KEGG orthologs, so not all of it need apply to this organism.
Class: Metabolism > Carbohydrate metabolism

[Pyruvate oxidation, pyruvate => acetyl-CoA (module M00307, complete in this genome)]
1) Pyruvate + Thiamin diphosphate => 2-(alpha-Hydroxyethyl)thiamine diphosphate. Pyruvate + Thiamin diphosphate <=> 2-(alpha-Hydroxyethyl)thiamine diphosphate + CO2 (R00014, EC 1.2.4.1). Catalysed by pyruvate dehydrogenase E1 component subunit alpha: pdhA (BTQ_4215); pyruvate dehydrogenase E1 component: aceE (BTQ_2050), aceE (BTQ_3961).
2) 2-(alpha-Hydroxyethyl)thiamine diphosphate + Enzyme N6-(lipoyl)lysine <=> [Dihydrolipoyllysine-residue acetyltransferase] S-acetyldihydrolipoyllysine + Thiamin diphosphate (R03270, EC 1.2.4.1). Catalysed by pyruvate dehydrogenase E1 component subunit alpha: pdhA; pyruvate dehydrogenase E1 component: aceE.
3) [Dihydrolipoyllysine-residue acetyltransferase] S-acetyldihydrolipoyllysine <=> Acetyl-CoA + Enzyme N6-(dihydrolipoyl)lysine. Acetyl-CoA + Enzyme N6-(dihydrolipoyl)lysine <=> CoA + [Dihydrolipoyllysine-residue acetyltransferase] S-acetyldihydrolipoyllysine (R02569, EC 2.3.1.12). Catalysed by pyruvate dehydrogenase E2 component (dihydrolipoyllysine-residue acetyltransferase): aceF (BTQ_2049), BTQ_4217.
Alternative to steps 1-3: Pyruvate => Acetyl-CoA. Pyruvate + CoA + NAD+ <=> Acetyl-CoA + CO2 + NADH + H+ (R00209, EC 1.2.1.104). Catalysed by pyruvate dehydrogenase E1 component subunit alpha: pdhA; pyruvate dehydrogenase E1 component: aceE; dihydrolipoyl dehydrogenase: lpdA (BTQ_2048), lpdA (BTQ_1468), lpdA (BTQ_5588); pyruvate dehydrogenase E2 component (dihydrolipoyllysine-residue acetyltransferase): aceF, BTQ_4217.
4) Enzyme N6-(dihydrolipoyl)lysine <=> Enzyme N6-(lipoyl)lysine. Enzyme N6-(dihydrolipoyl)lysine + NAD+ <=> Enzyme N6-(lipoyl)lysine + NADH + H+ (R07618, EC 1.8.1.4). Catalysed by dihydrolipoyl dehydrogenase: lpdA.

[Phosphate acetyltransferase-acetate kinase pathway, acetyl-CoA => acetate (module M00579, complete in this genome)]
1) Acetyl-CoA <=> Acetyl phosphate. Acetyl-CoA + Orthophosphate <=> CoA + Acetyl phosphate (R00230, EC 2.3.1.8). Catalysed by phosphate acetyltransferase: BTQ_3710.
2) Acetyl phosphate <=> Acetate. ATP + Acetate <=> ADP + Acetyl phosphate (R00315, EC 2.7.2.1). Catalysed by acetate kinase: ackA (BTQ_3709).

[CAM (Crassulacean acid metabolism), dark (module M00168, complete in this genome)]
1) Phosphoenolpyruvate + CO2 => Oxaloacetate. Orthophosphate + Oxaloacetate <=> H2O + Phosphoenolpyruvate + CO2 (R00345, EC 4.1.1.31). Catalysed by phosphoenolpyruvate carboxylase: BTQ_888.
2) Oxaloacetate <=> (S)-Malate. (S)-Malate + NAD+ <=> Oxaloacetate + NADH + H+ (R00342, EC 1.1.1.37). Catalysed by malate dehydrogenase: mdh (BTQ_3950), mdh (BTQ_4904).

[Further reactions]
(S)-Malate <=> Pyruvate + CO2. (S)-Malate + NADP+ <=> Pyruvate + CO2 + NADPH + H+ (R00216, EC 1.1.1.40). Catalysed by malate dehydrogenase (oxaloacetate-decarboxylating)(NADP+): BTQ_2742, BTQ_3047.
Pyruvate <=> Phosphoenolpyruvate. ATP + Pyruvate + H2O <=> AMP + Phosphoenolpyruvate + Orthophosphate (R00199, EC 2.7.9.2). Catalysed by pyruvate, water dikinase: ppsA (BTQ_1864).
Phosphoenolpyruvate => Pyruvate. ATP + Pyruvate <=> ADP + Phosphoenolpyruvate (R00200, EC 2.7.1.40). Catalysed by pyruvate kinase: pyk (BTQ_682), pyk (BTQ_3495).
Acetyl phosphate => Acetate. Acetyl phosphate + H2O <=> Acetate + Orthophosphate (R00317, EC 3.6.1.7). Catalysed by acylphosphatase: acyP (BTQ_5528).
Acetate <=> Acetyl adenylate. ATP + Acetate <=> Diphosphate + Acetyl adenylate (R00316, EC 6.2.1.1). Catalysed by acetyl-CoA synthetase: BTQ_1265, acs (BTQ_5295), BTQ_4214, BTQ_5088.
Acetyl adenylate <=> Acetyl-CoA. Acetyl adenylate + CoA <=> AMP + Acetyl-CoA (R00236, EC 6.2.1.1). Catalysed by acetyl-CoA synthetase: BTQ_1265, acs, BTQ_4214, BTQ_5088.
Acetyl-CoA => Acetoacetyl-CoA. 2 Acetyl-CoA <=> CoA + Acetoacetyl-CoA (R00238, EC 2.3.1.9). Catalysed by acetyl-CoA C-acetyltransferase: BTQ_80, BTQ_366, BTQ_1771, BTQ_1658, BTQ_1663.
Acetyl-CoA => (S)-Malate. (S)-Malate + CoA <=> Acetyl-CoA + H2O + Glyoxylate (R00472, EC 2.3.3.9). Catalysed by malate synthase: aceB (BTQ_1916), glcB (BTQ_5341).
Acetate <=> Acetyl-CoA. Succinyl-CoA + Acetate <=> Acetyl-CoA + Succinate (R10343, EC 2.8.3.18). Catalysed by succinyl-CoA:acetate CoA-transferase: BTQ_5185.
Acetyl-CoA => Malonyl-CoA. ATP + Acetyl-CoA + HCO3- <=> ADP + Orthophosphate + Malonyl-CoA (R00742, EC 6.4.1.2). Catalysed by acetyl-CoA carboxylase, biotin carboxylase subunit: accC (BTQ_2767); acetyl-CoA carboxylase carboxyl transferase subunit alpha: accA (BTQ_4967), accA (BTQ_1967); acetyl-CoA carboxylase carboxyl transferase subunit beta: accD (BTQ_3974); acetyl-CoA carboxylase biotin carboxyl carrier protein: accB (BTQ_2766).
Acetyl-CoA => alpha-Isopropylmalate. alpha-Isopropylmalate + CoA <=> Acetyl-CoA + 3-Methyl-2-oxobutanoic acid + H2O (R01213, EC 2.3.3.13). Catalysed by 2-isopropylmalate synthase: leuA (BTQ_481), leuA (BTQ_1074).
(R)-Lactate => Pyruvate. (R)-Lactate + 2 Ferricytochrome c <=> Pyruvate + 2 Ferrocytochrome c + 2 H+ (R00197, EC 1.1.2.4). Catalysed by D-lactate dehydrogenase (cytochrome): BTQ_2641.
(R)-Lactate <=> Pyruvate. (R)-Lactate + NAD+ <=> Pyruvate + NADH + H+ (R00704, EC 1.1.1.28). Catalysed by D-lactate dehydrogenase: BTQ_2530.
Phosphoenolpyruvate => Pyruvate. Nucleoside triphosphate + Pyruvate <=> NDP + Phosphoenolpyruvate (R02320, EC 2.7.1.40). Catalysed by pyruvate kinase: pyk.
Oxaloacetate <=> Phosphoenolpyruvate. GTP + Oxaloacetate <=> GDP + Phosphoenolpyruvate + CO2 (R00431, EC 4.1.1.32). Catalysed by phosphoenolpyruvate carboxykinase (GTP): BTQ_1211.
Oxaloacetate <=> Phosphoenolpyruvate. ITP + Oxaloacetate <=> IDP + Phosphoenolpyruvate + CO2 (R00726, EC 4.1.1.32). Catalysed by phosphoenolpyruvate carboxykinase (GTP): BTQ_1211.
(S)-Malate <=> Fumarate. (S)-Malate <=> Fumarate + H2O (R01082, EC 4.2.1.2). Catalysed by fumarate hydratase, class I: BTQ_5298; fumarate hydratase, class II: fumC (BTQ_2236).
(S)-Lactate => Pyruvate. (S)-Lactate + 2 Ferricytochrome c <=> Pyruvate + 2 Ferrocytochrome c + 2 H+ (R00196, EC 1.1.2.3). Catalysed by L-lactate dehydrogenase (cytochrome): BTQ_4100, BTQ_3534, BTQ_3873.
Ethanol <=> Acetaldehyde. Ethanol + NADP+ <=> Acetaldehyde + NADPH + H+ (R00746, EC 1.1.1.2). Catalysed by alcohol dehydrogenase (NADP+): BTQ_178.
Acetaldehyde <=> Acetyl-CoA. Acetaldehyde + CoA + NAD+ <=> Acetyl-CoA + NADH + H+ (R00228, EC 1.2.1.10). Catalysed by acetaldehyde dehydrogenase: BTQ_3863.
Acetaldehyde <=> Acetate. Acetaldehyde + NAD+ + H2O <=> Acetate + NADH + H+ (R00710, EC 1.2.1.3). Catalysed by aldehyde dehydrogenase (NAD+): BTQ_894, BTQ_1648.
Acetaldehyde <=> Acetate. Acetaldehyde + NADP+ + H2O <=> Acetate + NADPH + H+ (R00711, EC 1.2.1.-). Catalysed by aldehyde dehydrogenase: acoD (BTQ_3187).
Ethanol <=> Acetaldehyde. Ethanol + NAD+ <=> Acetaldehyde + NADH + H+ (R00754, EC 1.1.1.1). Catalysed by S-(hydroxymethyl)glutathione dehydrogenase / alcohol dehydrogenase: BTQ_704; alcohol dehydrogenase, propanol-preferring: BTQ_3721, BTQ_3752; alcohol dehydrogenase: BTQ_1582.
(R)-S-Lactoylglutathione => (R)-Lactate. (R)-S-Lactoylglutathione + H2O <=> Glutathione + (R)-Lactate (R01736, EC 3.1.2.6). Catalysed by hydroxyacylglutathione hydrolase: gloB (BTQ_1231), BTQ_3089.
(R)-Lactaldehyde <=> Methylglyoxal. (R)-Lactaldehyde + NAD+ <=> Methylglyoxal + NADH + H+ (R02527, EC 1.1.1.79). Catalysed by glyoxylate/hydroxypyruvate reductase: ghrA (BTQ_336).
(R)-S-Lactoylglutathione <=> Methylglyoxal. (R)-S-Lactoylglutathione <=> Glutathione + Methylglyoxal (R02530, EC 4.4.1.5). Catalysed by lactoylglutathione lyase: gloA (BTQ_601).

[Other genes on the map]
BTQ_2221: NADP oxidoreductase coenzyme F420-dependent family protein [K00090; EC 1.1.1.79, 1.1.1.81, 1.1.1.215]
ghrB (BTQ_1621): glyoxylate/hydroxypyruvate reductase B [K00090; EC 1.1.1.79, 1.1.1.81, 1.1.1.215]

[Modules complete in this genome]
Phosphate acetyltransferase-acetate kinase pathway, acetyl-CoA => acetate (M00579)
CAM (Crassulacean acid metabolism), dark (M00168)
Pyruvate oxidation, pyruvate => acetyl-CoA (M00307)
